Folate Metabolism in Homo sapiens
Subsystem of HCT_116_Zielinski_2017_core (PhysiCelldFBA/dfba_sbml_models), a genome-scale metabolic model of Homo sapiens. It holds 5 reactions and 6 genes.
The model file names no subsystems; reactions are grouped by the subsystem or pathway that their identifiers have in BiGG, VMH, KEGG or MetaCyc, so a group may be only a fragment of its pathway.

reaction | equation | compartment | EC | gene rule | PMID
MTHFD: methylenetetrahydrofolate dehydrogenase (NADP) | 5,10-Methylenetetrahydrofolate + NADP+ ⇌ 5,10-Methenyltetrahydrofolate + NADPH | cytosol | 1.5.1.5 | MTHFD1 | -
MTHFC: methenyltetrahydrofolate cyclohydrolase | H2O + 5,10-Methenyltetrahydrofolate ⇌ 10-Formyltetrahydrofolate + H+ | cytosol | 1.5.1.15, 3.5.4.9 | MTHFD1 or MTHFD2L or MTHFD2P1 | -
FTHFDH: formyltetrahydrofolate dehydrogenase | 10-Formyltetrahydrofolate + H2O + NADP+ → CO2 + H+ + NADPH + 5,6,7,8-Tetrahydrofolate | cytosol | 1.5.1.6 | ALDH1L1 | -
MTHFD2m: methylenetetrahydrofolate dehydrogenase (NAD), mitochondrial | 5,10-Methylenetetrahydrofolate + NAD+ → 5,10-Methenyltetrahydrofolate + NADH | mitochondrion | 1.5.1.15 | MTHFD2 | -
MTHFCm: methenyltetrahydrifikate cyclohydrolase, mitochondrial | H2O + 5,10-Methenyltetrahydrofolate ⇌ 10-Formyltetrahydrofolate + H+ | mitochondrion | 1.5.1.15, 3.5.4.9 | MTHFD1L or MTHFD2 | -

Genes: ALDH1L1, MTHFD1, MTHFD2L, MTHFD2P1, MTHFD1L, MTHFD2